Cardiolipin Biosynthesis CL(20:3(5Z,8Z,11Z)/20:3(5Z,8Z,11Z)/18:2(9Z,12Z)/18:2(9Z,12Z)) (SMP0029571, PW030448)

Organism: Homo sapiens
Category: Metabolite Pathway / Metabolic

Summary
Cardiolipin (CL) is an important component of the inner mitochondrial membrane where it constitutes about 20% of the total lipid composition. It is essential for the optimal function of numerous enzymes that are involved in mitochondrial energy metabolism. (Wikipedia) Cardiolipin biosynthesis occurs mainly in the mitochondria, but there also exists an alternative synthesis route for CDP-diacylglycerol that takes place in the endoplasmic reticulum. This second route may supplement this pathway. All membrane-localized enzymes are coloured dark green in the image. First, dihydroxyacetone phosphate (or glycerone phosphate) from glycolysis is used by the cytosolic enzyme glycerol-3-phosphate dehydrogenase [NAD(+)] to synthesize sn-glycerol 3-phosphate. Second, the mitochondrial outer membrane enzyme glycerol-3-phosphate acyltransferase esterifies an acyl-group to the sn-1 position of sn-glycerol 3-phosphate to form 1-acyl-sn-glycerol 3-phosphate (lysophosphatidic acid or LPA). Third, the enzyme 1-acyl-sn-glycerol-3-phosphate acyltransferase converts LPA into phosphatidic acid (PA or 1,2-diacyl-sn-glycerol 3-phosphate) by esterifying an acyl-group to the sn-2 position of the glycerol backbone. PA is then transferred to the inner mitochondrial membrane to continue cardiolipin synthesis. Fourth, magnesium-dependent phosphatidate cytidylyltransferase catalyzes the conversion of PA into CDP-diacylglycerol. Fifth, CDP-diacylglycerol--glycerol-3-phosphate 3-phosphatidyltransferase synthesizes phosphatidylglycerophosphate (PGP). Sixth, phosphatidylglycerophosphatase and protein-tyrosine phosphatase dephosphorylates PGP to form phosphatidylglycerol (PG). Last, cardiolipin synthase catalyzes the synthesis of cardiolipin by transferring a phosphatidyl group from a second CDP-diacylglycerol to PG. It requires a divalent metal cation cofactor.

Proteins
Phosphatidate cytidylyltransferase 2 (CDS2, O95674); Cardiolipin synthase (CRLS1, Q9UJA2); CDP-diacylglycerol--glycerol-3-phosphate 3-phosphatidyltransferase, mitochondrial (PGS1, Q32NB8); Glycerol-3-phosphate acyltransferase 1, mitochondrial (GPAM, Q9HCL2); Glycerol-3-phosphate dehydrogenase [NAD(+)], cytoplasmic (GPD1, P21695); Phosphatidylglycerophosphatase and protein-tyrosine phosphatase 1 (PTPMT1, Q8WUK0); 1-acyl-sn-glycerol-3-phosphate acyltransferase epsilon (AGPAT5, Q9NUQ2)

Metabolites
CDP-DG(18:2(9Z,12Z)/18:2(9Z,12Z)); CDP-DG(20:3(5Z,8Z,11Z)/20:3(5Z,8Z,11Z)); CL(20:3(5Z,8Z,11Z)/20:3(5Z,8Z,11Z)/18:2(9Z,12Z)/18:2(9Z,12Z)); Coenzyme A; Cytidine monophosphate; Cytidine triphosphate; Dihydroxyacetone phosphate; Glycerol 3-phosphate; Hydrogen Ion; LPA(20:3(5Z,8Z,11Z)/0:0); Meadoyl-CoA; NAD; NADH; PA(20:3(5Z,8Z,11Z)/20:3(5Z,8Z,11Z)); PG(20:3(5Z,8Z,11Z)/20:3(5Z,8Z,11Z)); PGP(20:3(5Z,8Z,11Z)/20:3(5Z,8Z,11Z)); Phosphate; Pyrophosphate; Water

Reactions
1. NADH + Dihydroxyacetone phosphate + Hydrogen Ion => NAD + Glycerol 3-phosphate; catalyst: Glycerol-3-phosphate dehydrogenase [NAD(+)], cytoplasmic (GPD1)
2. Meadoyl-CoA + Glycerol 3-phosphate => Coenzyme A + LPA(20:3(5Z,8Z,11Z)/0:0); catalyst: Glycerol-3-phosphate acyltransferase 1, mitochondrial (GPAM)
3. Meadoyl-CoA + LPA(20:3(5Z,8Z,11Z)/0:0) => Coenzyme A + PA(20:3(5Z,8Z,11Z)/20:3(5Z,8Z,11Z)); catalyst: 1-acyl-sn-glycerol-3-phosphate acyltransferase epsilon (AGPAT5)
4. PA(20:3(5Z,8Z,11Z)/20:3(5Z,8Z,11Z)) + Cytidine triphosphate => CDP-DG(20:3(5Z,8Z,11Z)/20:3(5Z,8Z,11Z)) + Pyrophosphate; catalyst: Phosphatidate cytidylyltransferase 2 (CDS2); EC 2.7.7.41
5. CDP-DG(20:3(5Z,8Z,11Z)/20:3(5Z,8Z,11Z)) + Glycerol 3-phosphate => Cytidine monophosphate + PGP(20:3(5Z,8Z,11Z)/20:3(5Z,8Z,11Z)); catalyst: CDP-diacylglycerol--glycerol-3-phosphate 3-phosphatidyltransferase, mitochondrial (PGS1); EC 2.7.8.5
6. Water + PGP(20:3(5Z,8Z,11Z)/20:3(5Z,8Z,11Z)) => PG(20:3(5Z,8Z,11Z)/20:3(5Z,8Z,11Z)) + Phosphate; catalyst: Phosphatidylglycerophosphatase and protein-tyrosine phosphatase 1 (PTPMT1)
7. PG(20:3(5Z,8Z,11Z)/20:3(5Z,8Z,11Z)) + CDP-DG(18:2(9Z,12Z)/18:2(9Z,12Z)) => Cytidine monophosphate + CL(20:3(5Z,8Z,11Z)/20:3(5Z,8Z,11Z)/18:2(9Z,12Z)/18:2(9Z,12Z)); catalyst: Cardiolipin synthase (CRLS1)

Linked pathways
Glycolysis via Dihydroxyacetone phosphate

References
PMID 16678169, PMID 21173190, PMID 22409430, PMID 18238778, PMID 16460752, PMID 24549054, PMID 7772607, PMID 14702039, PMID 17974005